De Novo Triacylglycerol Biosynthesis TG(18:0/15:0/18:0) (PW134678)

Organism: Mus musculus
Category: Metabolic
Propagated by homology from PW019138

Summary
A triglyceride (TG, triacylglycerol, TAG, or triacylglyceride) is an ester derived from glycerol and three fatty acids. Triglycerides are the main constituents of body fat in humans and other animals, as well as vegetable fat. They are also present in the blood to enable the bidirectional transference of adipose fat and blood glucose from the liver, and are a major component of human skin oils. (Wikipedia) De novo biosynthesis of triglycerides is also known as the phosphatidic acid pathway, and it is mainly associated with the liver and adipose tissue. All membrane-localized enzymes are coloured dark green in the image. First, dihydroxyacetone phosphate (or glycerone phosphate) from glycolysis is used by the cytosolic enzyme glycerol-3-phosphate dehydrogenase [NAD(+)] to synthesize sn-glycerol 3-phosphate. Second, the mitochondrial outer membrane enzyme glycerol-3-phosphate acyltransferase esterifies an acyl-group to the sn-1 position of sn-glycerol 3-phosphate to form 1-acyl-sn-glycerol 3-phosphate (lysophosphatidic acid or LPA). The next three steps are localized to the endoplasmic reticulum membrane. The enzyme 1-acyl-sn-glycerol-3-phosphate acyltransferase converts LPA into phosphatidic acid (1,2-diacyl-sn-glycerol 3-phosphate) by esterifying an acyl-group to the sn-2 position of the glycerol backbone. Next, magnesium-dependent phosphatidate phosphatase catalyzes the conversion of phosphatidic acid into diacylglycerol. Last, the enzyme diacylglycerol O-acyltransferase synthesizes triacylglycerol from diacylglycerol and a fatty acyl-CoA.

Reactions among these elements
1. Dihydroxyacetone phosphate + NADH => Glycerol 3-phosphate + NAD; catalyst: Glycerol-3-phosphate dehydrogenase [NAD(+)], cytoplasmic (Gpd1)
2. Stearoyl-CoA + Glycerol 3-phosphate => Coenzyme A + LysoPA(18:0/0:0); catalyst: Glycerol-3-phosphate acyltransferase (Gpam), glycerol-3-phosphate acyltransferase
3. LysoPA(18:0/0:0) + Pentadecanoyl-CoA => Coenzyme A + PA(18:0/15:0); catalyst: 1-Acyl-sn-glycerol-3-phosphate acyltransferase
4. PA(18:0/15:0) + Water => DG(18:0/15:0/0:0) + Phosphate; catalyst: Phosphatidate phosphatase
5. DG(18:0/15:0/0:0) + Stearoyl-CoA => TG(18:0/15:0/18:0) + Coenzyme A; catalyst: Diacylglycerol O-acyltransferase

Proteins
Glycerol-3-phosphate dehydrogenase [NAD(+)], cytoplasmic (Gpd1, P13707)

Metabolites
Coenzyme A; DG(18:0/15:0/0:0); Dihydroxyacetone phosphate; Glycerol 3-phosphate; Hydrogen Ion; LysoPA(18:0/0:0); NAD; NADH; PA(18:0/15:0); Pentadecanoyl-CoA; Phosphate; Stearoyl-CoA; TG(18:0/15:0/18:0); Water